AGORA2 Escherichia coli KTE33: Starch and sucrose metabolism
Organism: Escherichia coli KTE33
25 reactions and 27 genes.

- cellobiose + H2O → 2 D-glucose in the cytosol. 1,4-beta-D-Glucan glucohydrolase (EC 3.2.1.21), encoded by WP_000871476.1.
- H2O + alpha-Methyl-D-glucoside ⇌ D-glucose + methanol in the cytosol. beta-glucosidase (methyl-alpha-D-glucoside) (EC 3.2.1.21), encoded by WP_000871476.1.
- H2O + beta-Methylglucoside ⇌ D-glucose + methanol in the cytosol. beta-glucosidase (EC 3.2.1.21), encoded by WP_000871476.1.
- 2 Sucrose ⇌ 1F-beta-D-Fructosylsucrose + D-glucose in the cytosol. Sucrose:sucrose 1F-beta-D-fructosyltransferase, encoded by WP_010349583.1 or WEW_RS20875.
- ATP + cellobiose → 6-Phospho-beta-D-glucosyl-(1,4)-D-glucose + ADP + H+ in the cytosol. beta-glucoside kinase, cellobiose kinase, encoded by WP_001116777.1 or WEW_RS20150.
- ADP alpha-D-glucoside(2-) → ADP + Glycogen + H+ in the cytosol. glycogen synthase (ADPGlc) (EC 2.4.1.21), encoded by WEW_RS05465.
- Glycogen + phosphate → D-Glucose 1-phosphate in the cytosol. glycogen phosphorylase, encoded by (WEW_RS05530 or WP_016159545.1) or (WEW_RS05470 or WP_000993436.1).
- 3-Phospho-D-glyceroyl phosphate + D-Glucose 1-phosphate → 3-Phospho-D-glycerate + Alpha-D-Glucose 1,6-bisphosphate in the cytosol. 3 phospho D glyceroyl phosphate alpha D glucose 1 phosphate 6 phosphotransferase, encoded by WEW_RS12675.
- 2 D-Glucose 1-phosphate + H+ → Alpha-D-Glucose 1,6-bisphosphate + D-glucose in the cytosol. D Glucose 1 phosphate D glucose 1 phosphate 6 phosphotransferase irreversible, encoded by WP_000037563.1.
- maltopentaose + phosphate ⇌ D-Glucose 1-phosphate + Maltotetraose in the cytosol. Maltodextrin phosphorylase (maltopentaose) (EC 2.4.1.1), encoded by WP_016159545.1 or WEW_RS05530.
- Maltohexaose + phosphate ⇌ D-Glucose 1-phosphate + maltopentaose in the cytosol. Maltodextrin phosphorylase (maltohexaose) (EC 2.4.1.1), encoded by WP_016159545.1 or WEW_RS05530.
- maltoheptaose + phosphate ⇌ D-Glucose 1-phosphate + Maltohexaose in the cytosol. Maltodextrin phosphorylase (maltoheptaose) (EC 2.4.1.1), encoded by WEW_RS05530 or WP_016159545.1.
- Maltose + Maltohexaose → D-glucose + maltoheptaose in the cytosol. Amylomaltase (maltohexaose) (EC 2.4.1.25), encoded by WEW_RS05535.
- Maltose + maltopentaose → D-glucose + Maltohexaose in the cytosol. Amylomaltase (maltopentaose) (EC 2.4.1.25), encoded by WEW_RS05535.
- Maltose + Maltotetraose → D-glucose + maltopentaose in the cytosol. Amylomaltase (maltotetraose) (EC 2.4.1.25), encoded by WEW_RS05535.
- H2O + Maltose 6-phosphate → D-Glucose 6-phosphate + D-glucose in the cytosol. maltose-6-phosphate hydrolase (EC 3.2.1.122), no gene assigned.
- D-Glucose 6-phosphate + UDPglucose → H+ + alpha,alpha-Trehalose 6-phosphate + UDP in the cytosol. alpha,alpha-trehalose-phosphate synthase (UDP-forming) (EC 2.4.1.15), encoded by WEW_RS16370.
- H2O + alpha,alpha-Trehalose 6-phosphate → D-Glucose 6-phosphate + D-glucose in the cytosol. trehalose-6-phosphate hydrolase (EC 3.2.1.93), encoded by WEW_RS00640.
- H2O + alpha,alpha-Trehalose 6-phosphate → phosphate + Trehalose in the cytosol. trehalose-phosphatase (EC 3.1.3.12), encoded by WEW_RS16365.
- Trehalose ⇌ Maltose in the cytosol. maltose trehalose isomerase (EC 5.4.99.16), encoded by WP_016159674.1 or WEW_RS04055.
- Maltose + maltotriose → D-glucose + Maltotetraose in the cytosol. Amylomaltase (maltotriose) (EC 2.4.1.25), encoded by WEW_RS05535.
- H2O + Maltose → 2 D-glucose in the cytosol. Alpha-Glucosidase (EC 3.2.1.20), encoded by WP_016159745.1 or WEW_RS09055.
- Acetyl-CoA + Maltose ⇌ Acetyl-maltose + CoA in the cytosol. maltose O-acetyltransferase (EC 2.3.1.79), encoded by WP_016159184.1 or WEW_RS09340.
- H2O + Trehalose → 2 D-glucose in the cytosol. Alpha, Alpha-Trehalase (EC 3.2.1.28), encoded by WEW_RS16605 or WEW_RS00480 or (WEW_RS18690 or WP_016158219.1).
- H2O + UDPglucose → D-Glucose 1-phosphate + 2 H+ + UMP in the cytosol. UDPglucose Pyrophosphohydrolase (EC 3.6.1.45, 3.6.1.8, 3.6.1.9), encoded by WEW_RS09450.

Genes: WEW_RS05535, WP_000871476.1, WP_001116777.1, WEW_RS20150, WEW_RS12675, WP_000037563.1, WEW_RS05530, WP_016159545.1, WEW_RS05470, WP_000993436.1, WEW_RS05465, WP_016159745.1, WEW_RS09055, WP_016159184.1, WEW_RS09340, WP_016159674.1, WEW_RS04055, WP_010349583.1, WEW_RS20875, WEW_RS00640, WEW_RS16365, WEW_RS16370, WEW_RS16605, WEW_RS00480, WEW_RS18690, WP_016158219.1, WEW_RS09450